A KEGG organism pathway
Organism: Infirmifilum uzonense (Prokaryotes > Archaea > Thermoproteota > Infirmifilum)
The steps and any description are KEGG's general ones. This genome's genes are matched to them by orthology.

## Reactions
  Acetoacetyl-[acp] => (3R)-3-Hydroxybutanoyl-[acyl-carrier protein]. (3R)-3-Hydroxybutanoyl-[acyl-carrier protein] + NADP+ <=> Acetoacetyl-[acp] + NADPH + H+ (R04533, EC 1.1.1.100). Catalysed by 3-oxoacyl-[acyl-carrier protein] reductase: MA03_01880.
  3-Oxohexanoyl-[acp] => (3R)-3-Hydroxyhexanoyl-[acyl-carrier protein]. (3R)-3-Hydroxyhexanoyl-[acyl-carrier protein] + NADP+ <=> 3-Oxohexanoyl-[acp] + NADPH + H+ (R04953, EC 1.1.1.100). Catalysed by 3-oxoacyl-[acyl-carrier protein] reductase: MA03_01880.
  3-Oxooctanoyl-[acp] => (3R)-3-Hydroxyoctanoyl-[acyl-carrier protein]. (3R)-3-Hydroxyoctanoyl-[acyl-carrier protein] + NADP+ <=> 3-Oxooctanoyl-[acp] + NADPH + H+ (R04536, EC 1.1.1.100). Catalysed by 3-oxoacyl-[acyl-carrier protein] reductase: MA03_01880.
  3-Oxodecanoyl-[acp] => (3R)-3-Hydroxydecanoyl-[acyl-carrier protein]. (3R)-3-Hydroxydecanoyl-[acyl-carrier protein] + NADP+ <=> 3-Oxodecanoyl-[acp] + NADPH (R04534, EC 1.1.1.100). Catalysed by 3-oxoacyl-[acyl-carrier protein] reductase: MA03_01880.
  3-Oxododecanoyl-[acp] => (3R)-3-Hydroxydodecanoyl-[acyl-carrier protein]. (3R)-3-Hydroxydodecanoyl-[acyl-carrier protein] + NADP+ <=> 3-Oxododecanoyl-[acp] + NADPH + H+ (R04964, EC 1.1.1.100). Catalysed by 3-oxoacyl-[acyl-carrier protein] reductase: MA03_01880.
  3-Oxotetradecanoyl-[acp] => (3R)-3-Hydroxytetradecanoyl-[acyl-carrier protein]. (3R)-3-Hydroxytetradecanoyl-[acyl-carrier protein] + NADP+ <=> 3-Oxotetradecanoyl-[acp] + NADPH + H+ (R04566, EC 1.1.1.100). Catalysed by 3-oxoacyl-[acyl-carrier protein] reductase: MA03_01880.
  3-Oxohexadecanoyl-[acp] => (3R)-3-Hydroxypalmitoyl-[acyl-carrier protein]. (3R)-3-Hydroxypalmitoyl-[acyl-carrier protein] + NADP+ <=> 3-Oxohexadecanoyl-[acp] + NADPH + H+ (R04543, EC 1.1.1.100). Catalysed by 3-oxoacyl-[acyl-carrier protein] reductase: MA03_01880.
  3-Oxohexanoyl-CoA <=> Butanoyl-CoA + Acetyl-CoA. Acetyl-CoA + Butanoyl-CoA <=> CoA + 3-Oxohexanoyl-CoA (R01177, EC 2.3.1.9). Catalysed by acetyl-CoA C-acetyltransferase: MA03_05710.
  Acetoacetyl-CoA <=> Acetyl-CoA. 2 Acetyl-CoA <=> CoA + Acetoacetyl-CoA (R00238, EC 2.3.1.9). Catalysed by acetyl-CoA C-acetyltransferase: MA03_05710.
  3-Oxostearoyl-[acp] => (3R)-3-Hydroxyoctadecanoyl-[acyl-carrier protein]. 3-Oxostearoyl-[acp] + NADPH + H+ <=> (3R)-3-Hydroxyoctadecanoyl-[acyl-carrier protein] + NADP+ (R07763, EC 1.1.1.100). Catalysed by 3-oxoacyl-[acyl-carrier protein] reductase: MA03_01880.

The pathway described above: Fatty acid metabolism - Infirmifilum uzonense
KEGG pathway thf01212
Class: Pathway map
